One subsystem of 2702.338 (emmamglass/bacterialvaginosis_interactions), a genome-scale metabolic model of Gardnerella vaginalis: 11 reactions and 15 genes.
The model file names no subsystems; reactions are grouped by the subsystem or pathway that their identifiers have in BiGG, VMH, KEGG or MetaCyc, so a group may be only a fragment of its pathway.
The model names genes by KEGG entries, such as gva:HMPREF0424_0674. These are probably homologs, not this organism's own genes.

1. ARGSS, EC 6.3.4.5
   L-Aspartate + Citrulline + ATP => L-Argininosuccinate + PPi + AMP + 2 H+  (cytosol)
   Genes: gva:HMPREF0424_0674

2. 2-(Nomega-L-arginino)succinate arginine-lyase (fumarate-forming), EC 4.3.2.1
   L-Argininosuccinate <=> L-Arginine + Fumarate  (cytosol)
   Genes: gva:HMPREF0424_0675

3. Aspartate Racemase, EC 5.1.1.13
   L-Aspartate <=> D-Aspartate  (cytosol)
   Genes: gva:HMPREF0424_0465

4. 2-oxoglutarate-glutamate aminotransferase, EC 2.6.1.1
   2-Oxoglutarate + L-Aspartate <=> Oxaloacetate + L-Glutamate  (cytosol)
   Genes: gva:HMPREF0424_1220

5. Glutamate-Ammonia Ligase, EC 6.3.1.2
   ATP + NH3 + L-Glutamate => ADP + Phosphate + L-Glutamine + H+  (cytosol)
   Genes: gva:HMPREF0424_1140 or gva:HMPREF0424_1112

6. GLUN, EC 3.5.1.2, 3.5.1.38, 6.3.5.4
   H2O + L-Glutamine => NH3 + L-Glutamate  (cytosol)
   Genes: gva:HMPREF0424_0917 or haxi:HAALTHF_04080n or gva:HMPREF0424_0918

7. GOGAT, EC 1.4.1.13
   NADP + 2 L-Glutamate <=> NADPH + 2-Oxoglutarate + L-Glutamine + H+  (cytosol)
   Genes: mcg:GL4_3123 or dms:E8L03_11935

8. Glutamate Dehydrogenase 2, EC 1.4.1.3, 1.4.1.4
   H2O + NADP + L-Glutamate <=> NADPH + NH3 + 2-Oxoglutarate + H+  (cytosol)
   Genes: mcg:GL4_3123 or dms:E8L03_11935

9. ALT, EC 2.6.1.2
   2-Oxoglutarate + L-Alanine <=> Pyruvate + L-Glutamate  (cytosol)
   Genes: gva:HMPREF0424_0819 or gva:HMPREF0424_1311

10. Glucosamine--Fructose-6-Phosphate Aminotransferase (Isomerizing), EC 2.6.1.16
   L-Glutamine + D-fructose-6-phosphate <=> L-Glutamate + D-Glucosamine phosphate  (cytosol)
   Genes: gva:HMPREF0424_1065

11. AS, EC 6.3.5.4
   H2O + ATP + L-Aspartate + L-Glutamine => L-Asparagine + PPi + AMP + L-Glutamate + 2 H+  (cytosol)
   Genes: gva:HMPREF0424_0474

Subsystem: Alanine, aspartate and glutamate metabolism